One subsystem of AGORA2 Acinetobacter calcoaceticus PHEA 2, a genome-scale metabolic model of Acinetobacter calcoaceticus PHEA 2, version 2.01: 4 reactions and 8 genes.

- Malonate + proton → Acetate + Carbon dioxide in the cytosol. Malonate decarboxylase (EC 4.1.1.89), encoded by g.3519.peg.3262 and unknown gene and g.3519.peg.3284 and g.3519.peg.3206 and unknown genes and g.3519.peg.3350.
- Nicotinamide adenine dinucleotide phosphate + Protein dithiol ⇌ proton + Nicotinamide adenine dinucleotide phosphate - reduced + Protein disulfide in the cytosol. NADPH protein-disulfide oxidoreductase, encoded by g.3519.peg.2615.
- Ubiquinone-8 + Tricarballylate → cis-Aconitate + Ubiquinol-8 in the cytosol. Tricarballylate oxidase, encoded by g.3519.peg.2274 and g.3519.peg.2326.
- Water + Peptide-L-methionine + Oxidized thioredoxin ⇌ Peptide-L-methionine (R)-S-oxide + Reduced thioredoxin in the cytosol. Peptide-methionine thioredoxin-disulfide S-oxidoreductase, encoded by g.3519.peg.3377.

Subsystem: Others